Fructose and mannose metabolism in Anaerotruncus colihominis DSM 17241
Subsystem of EMBL GEMs Anaerotruncus colihominis DSM 17241, a genome-scale metabolic model of Anaerotruncus colihominis DSM 17241. It holds 4 reactions and 4 genes.
The model file names no subsystems; reactions are grouped by the subsystem or pathway that their identifiers have in BiGG, VMH, KEGG or MetaCyc, so a group may be only a fragment of its pathway.

1. D Fructose 1 phosphate D glyceraldehyde 3 phosphate lyase, EC 4.1.2.13
   D-Fructose 1-phosphate <-> Dihydroxyacetone phosphate + D-Glyceraldehyde  (cytosol)
   Genes: lsrF or fba

2. Mannose 1 phosphate guanylyltransferase, EC 2.7.7.13
   GTP + H+ + D-Mannose 1-phosphate -> GDP-D-mannose + Diphosphate  (cytosol)
   Genes: NQ528_RS12750

3. L-rhamnose transport via proton symport
   H+ [extracellular space] + L-Rhamnose [extracellular space] -> H+ [cytosol] + L-Rhamnose [cytosol]

4. D sorbitol dehydrogenase  D fructose producing, EC 1.1.1.15
   NAD+ + D-Sorbitol -> D-Fructose + H+ + NADH  (cytosol)
   Genes: NQ528_RS01725

Genes: lsrF, fba, NQ528_RS12750, NQ528_RS01725